One subsystem of Lactobacillus gasseri DSM 14869 (Tjmoutinho/Lactobacillus), a genome-scale metabolic model of Lactobacillus gasseri DSM 14869: 6 reactions and 3 genes.
The model file names no subsystems; reactions are grouped by the subsystem or pathway that their identifiers have in BiGG, VMH, KEGG or MetaCyc, so a group may be only a fragment of its pathway.

reaction | equation | compartment | EC | gene rule | PMID
L-glutamate 5-semialdehyde dehydratase (spontaneous) | L-Glutamate5-semialdehyde => H2O + H+ + 1-Pyrroline-5-carboxylate | cytosol | - | - | -
gamma-glutamyl-gamma aminobutyric acid dehydrogenase | H2O + NADP + gamma-glutamyl-gamma-butyraldehyde => NADPH + 2 H+ + gamma-Glutamyl-GABA | cytosol | 1.2.1.- | 1380360_._3_._peg_._497 | -
N2-Acetyl-L-ornithine amidohydrolase | H2O + N-Acetylornithine <=> Acetate + Ornithine | cytosol | 3.5.1.14, 3.5.1.16 | 1380360_._3_._peg_._988 | -
L-ornithine carboxy-lyase (putrescine-forming) | Ornithine + H+ => CO2 + Putrescine | cytosol | 4.1.1.17 | 1380360_._3_._peg_._1520 | -
4-aminobutanal:NAD+ 1-oxidoreductase | H2O + NAD + 4-Aminobutanal => NADH + 2 H+ + GABA | cytosol | 1.2.1.-, 1.2.1.19, 1.2.1.3 | 1380360_._3_._peg_._497 | -
rxn05126 | H2O + NAD + gamma-glutamyl-gamma-butyraldehyde => NADH + 2 H+ + gamma-Glutamyl-GABA | cytosol | 1.2.1.- | 1380360_._3_._peg_._497 | -

Genes: 1380360_._3_._peg_._1520, 1380360_._3_._peg_._497, 1380360_._3_._peg_._988

Subsystem: Arginine and proline metabolism